Selenocompound metabolism in Haemophilus influenzae (strain R2866)
Subsystem of Path2Models BMID000000142596, a genome-scale metabolic model of Haemophilus influenzae (strain R2866). It holds 9 reactions and 8 genes.
The model assigns no subsystems; reactions are grouped by the KEGG pathway of their KEGG reaction, so a group may be only a fragment of its pathway. Arrows are two-way because the pipeline did not curate directions.

reaction | equation | compartment | EC | gene rule | PMID
MNXR15372_i: Hydrogen selenide:NADP+ oxidoreductase | 2 H(+) + 3 H2O + 3 NADP(+) + hydrogen selenide <-> 5 H(+) + selenous acid + 3 NADPH | intracellular | 1.8.1.2, 1.8.1.9 | R2866_1242 | -
MNXR4805_i: ATP:selenide, water phosphotransferase | H2O + ATP + hydrogen selenide <-> H(+) + selenophosphate + AMP + phosphate | intracellular | 2.7.9.3 | R2866_0388 | -
MNXR55909_i: selenophosphate:L-seryl-tRNASec selenium transferase | H(+) + phosphate + L-selenocysteinyl-tRNA(Sec) <-> selenophosphate + L-seryl-tRNA(Sec) | intracellular | 2.9.1.1 | R2866_1765 | -
MNXR59708_i: Selenomethionine:tRNAMet ligase (AMP-forming) | diphosphate(3-) + AMP + Sem-tRNA(Met) <-> L-selenomethionine + ATP + tRNA(Met) | intracellular | 6.1.1.10 | R2866_0858 | -
MNXR61122_i: 5-methyltetrahydropteroyltri-L-glutamate:L-selenohomocysteine Se-methyltransferase | 5 H(+) + L-selenomethionine + tetrahydropteroyltri-L-glutamate(4-) <-> 5 H(+) + selenohomocysteine + 5-methyltetrahydropteroyltri-L-glutamate(4-) | intracellular | 2.1.1.13, 2.1.1.14 | R2866_0753 | -
MNXR15847_i: Selenocystathionine L-homocysteine-lyase (deaminating) | 2 H(+) + NH4(+) + pyruvate + selenohomocysteine <-> 2 H(+) + L-selenocystathionine + H2O | intracellular | 4.4.1.8 | R2866_0469 or R2866_1292 | -
MNXR15849_i: O-phosphorylhomoserine:selenocysteine Se-(3-amino-3-carboxypropyl)transferase | H(+) + O-phosphonato-L-homoserine(2-) + L-selenocysteine zwitterion <-> H(+) + L-selenocystathionine + phosphate | intracellular | 2.5.1.-, 2.5.1.48 | R2866_0617 | -
MNXR11613_i: O4-succinyl-L-homoserine:L-selenocysteine Se-(3-amino-3-carboxypropyl)transferase | H(+) + L-selenocystathionine + succinate(2-) <-> L-selenocysteine zwitterion + O-succinyl-L-homoserinate(1-) | intracellular | 2.5.1.48 | R2866_0617 | -
MNXR61128_i: methaneselenol:NADP+ oxidoreductase | 2 H2O + 2 NADP(+) + methylselenol <-> 2 H(+) + Methylselenic acid + 2 NADPH | intracellular | 1.8.1.9 | R2866_1242 | -